One subsystem of AGORA2 Streptococcus agalactiae MRI Z1 038, a genome-scale metabolic model of Streptococcus agalactiae MRI Z1 038, version 2.01: 13 reactions and 5 genes.

- ATP + 5-Phospho-alpha-D-ribose 1-diphosphate → Diphosphate + 1-(5-Phosphoribosyl)-ATP in the cytosol. ATP phosphoribosyltransferase (EC 2.4.2.17), no gene assigned.
- H2O + 1-(5-Phosphoribosyl)-ATP → H+ + Diphosphate + 1-(5-Phosphoribosyl)-AMP in the cytosol. phosphoribosyl-ATP pyrophosphatase (EC 3.6.1.31), no gene assigned.
- H2O + 1-(5-Phosphoribosyl)-AMP → 1-(5-Phosphoribosyl)-5-[(5-phosphoribosylamino)methylideneamino]imidazole-4-carboxamide in the cytosol. phosphoribosyl-AMP cyclohydrolase (EC 3.5.4.19), no gene assigned.
- 1-(5-Phosphoribosyl)-5-[(5-phosphoribosylamino)methylideneamino]imidazole-4-carboxamide ⇌ 5-[(5-phospho-1-deoxyribulos-1-ylamino)methylideneamino]-1-(5-phosphoribosyl)imidazole-4-carboxamide in the cytosol. 1-(5-phosphoribosyl)-5-[(5-phosphoribosylamino)methylideneamino)imidazole-4-carboxamide isomerase (EC 5.3.1.16), no gene assigned.
- L-glutamine + 5-[(5-phospho-1-deoxyribulos-1-ylamino)methylideneamino]-1-(5-phosphoribosyl)imidazole-4-carboxamide → 5-Amino-1-(5-Phospho-D-ribosyl)imidazole-4-carboxamide + D-erythro-1-(Imidazol-4-yl)glycerol 3-phosphate + L-glutamate + H+ in the cytosol. Imidazole-glycerol-3-phosphate synthase (EC 2.4.2.-), no gene assigned.
- D-erythro-1-(Imidazol-4-yl)glycerol 3-phosphate → H2O + 3-(Imidazol-4-yl)-2-oxopropyl phosphate in the cytosol. imidazoleglycerol-phosphate dehydratase (EC 4.2.1.19), no gene assigned.
- 2-Oxoglutarate + L-Histidinol phosphate ⇌ L-glutamate + 3-(Imidazol-4-yl)-2-oxopropyl phosphate in the cytosol. Histidinol-phosphate aminotransferase (EC 2.6.1.9), no gene assigned.
- N-Formimidoyl-L-glutamate + H2O + H+ → Formamide + L-glutamate in the cytosol. formimidoylglutamase (EC 3.5.3.8), encoded by SAG0145_RS214130.
- H2O + L-Histidinol phosphate → L-Histidinol + phosphate in the cytosol. histidinol-phosphatase (EC 3.1.3.15), no gene assigned.
- H2O + L-Histidinol + 2 NAD+ → 3 H+ + L-histidine + 2 NADH in the cytosol. histidinol dehydrogenase (EC 1.1.1.23), no gene assigned.
- H+ + L-histidine → CO2 + Histamine in the cytosol. Histidine Decarboxylase (EC 4.1.1.22, 4.1.1.28), encoded by WP_021075620.1 or SAG0145_RS218735.
- H2O + imidazole-4-acetaldehyde + NAD+ → 2 H+ + imidazol-4-ylacetate + NADH in the cytosol. Imidazole Acetaldeyde Dehydrogenase (EC 1.2.1.3), encoded by WP_000323650.1.
- H2O + N-Formyl-L-aspartate ⇌ L-aspartate + Formate in the cytosol. N-Formyl-L-aspartate amidohydrolase, encoded by SAG0145_RS211480.

Subsystem: Histidine metabolism